Phenylpropanoid biosynthesis in Shimwellia blattae (strain ATCC 29907 / DSM 4481 / JCM 1650 / NBRC 105725 / CDC 9005-74)
Subsystem of Path2Models BMID000000142209, a genome-scale metabolic model of Shimwellia blattae (strain ATCC 29907 / DSM 4481 / JCM 1650 / NBRC 105725 / CDC 9005-74). It holds 4 reactions and 3 genes.
The model assigns no subsystems; reactions are grouped by the KEGG pathway of their KEGG reaction, so a group may be only a fragment of its pathway. Arrows are two-way because the pipeline did not curate directions.

1. Donor:hydrogen-peroxide oxidoreductase, EC 1.11.1.21, 1.11.1.7
   4-hydroxycinnamyl alcohol <-> p-hydroxyphenyl lignin  (intracellular)
   Genes: EBL_c09280
   KEGG R04007

2. Donor:hydrogen-peroxide oxidoreductase, EC 1.11.1.21, 1.11.1.7
   coniferol <-> guaiacyl lignin  (intracellular)
   Genes: EBL_c09280
   KEGG R02596

3. Donor:hydrogen-peroxide oxidoreductase, EC 1.11.1.21, 1.11.1.7
   sinapyl alcohol <-> syringal lignin  (intracellular)
   Genes: EBL_c09280
   KEGG R03919

4. beta-D-Glucosyl-2-coumarinate glucohydrolase, EC 3.2.1.21
   H2O + cis-beta-D-glucosyl-2-hydroxycinnamate <-> cis-2-coumarate + D-glucopyranose  (intracellular)
   Genes: EBL_c13750 or EBL_c16160
   KEGG R04998

Genes: EBL_c09280, EBL_c13750, EBL_c16160